One subsystem of blankName (saracardoso/Metabolic_Models), a genome-scale metabolic model of Homo sapiens: 37 reactions and 46 genes.

1. MAR04239, EC 1.2.4.2
   2-oxoadipate + CoA + NAD+ → CO2 + glutaryl-CoA + NADH  (mitochondria)
   Genes: DLD and OGDH and DLST
   Evidence: PMID 10676873

2. Acyl Coenzyme A Dehydrogenase for Glutaryl Coenzyme A, Forming Trans-Delta-2-Glutaryl Coenzyme A
   FAD + glutaryl-CoA → FADH2 + Trans-Delta-2-Glutaryl Coenzyme A  (mitochondria)
   Evidence: PMID 16573641, 18348873, 16111821

3. Acyl Coenzyme A Dehydrogenase for Glutaryl Coenzyme A, Forming 3-Hydroxy-Glutaryl Coenzyme A
   H2O + Trans-Delta-2-Glutaryl Coenzyme A → 3-Hydroxy-Glutaryl Coenzyme A  (mitochondria)
   Evidence: PMID 16573641, 18348873, 16111821

4. Formation of 3-Hydroxy-Glutarate
   H2O + 3-Hydroxy-Glutaryl Coenzyme A → CoA + H+ + 3-Hydroxy-Glutarate  (mitochondria)
   Evidence: PMID 16573641, 18348873, 16111821

5. Formation of Glutaconyl Coenzyme A
   FAD + glutaryl-CoA → FADH2 + Glutaconyl Coenzyme A  (mitochondria)
   Evidence: PMID 16573641, 18348873, 16111821, 15922108 Closed in the default model.

6. Formation of Glutaconic Acid
   H2O + Glutaconyl Coenzyme A → CoA + H+ + Glutaconate  (mitochondria)
   Evidence: PMID 16573641, 18348873, 16111821, 15922108 Closed in the default model.

7. MAR04596, EC 2.6.1.39
   2-oxoadipate + glutamate → AKG + L-2-aminoadipate  (cytosol)
   Genes: AADAT
   Evidence: PMID 8087205 Closed in the default model.

8. MAR06979, EC 1.14.11.8
   AKG + N6,N6,N6-trimethyl-L-lysine + O2 → 3-hydroxy-N6,N6,N6-trimethyl-L-lysine + CO2 + succinate  (cytosol)
   Genes: TMLHE

9. MAR06980, EC 2.1.2.1
   3-hydroxy-N6,N6,N6-trimethyl-L-lysine + H+ → 4-trimethylammoniobutanal + glycine  (cytosol)
   Genes: SHMT2

10. MAR06981, EC 1.2.1.47
   4-trimethylammoniobutanal + H2O + NAD+ → gamma-butyrobetaine + 2 H+ + NADH  (cytosol)
   Genes: ALDH9A1

11. MAR06982, EC 1.4.11.1
   AKG + gamma-butyrobetaine + O2 → CO2 + L-carnitine + succinate  (cytosol)
   Genes: BBOX1 Closed in the default model.

12. MAR04599, EC 1.2.4.2
   2-oxoadipate + H+ + lipoamide → CO2 + S-glutaryldihydrolipoamide  (mitochondria)
   Genes: OGDH or DHTKD1 or OGDHL
   Evidence: PMID 10676873

13. MAR06415, EC 2.3.1.61
   CoA + S-glutaryldihydrolipoamide → dihydrolipoamide + glutaryl-CoA  (mitochondria)
   Genes: DLST
   Evidence: PMID 9620315

14. MAR04740, EC 1.14.17.1
   1-piperideine-6-carboxylate + H+ + H2O → 2-aminoadipate 6-semialdehyde  (cytosol)
   Evidence: PMID 3443096, 3443096, 7759508, 7759508, 9763470, 3443096, 7759508, 3443096, 9763470, 7759508, 3443096, 9763470, 7759508, 9763470, 3443096, 9763470, 7759508, 3443096, 3443096, 9763470, 7759508, 9763470, 7759508, 3443096, 9763470, 7759508, 3443096, 9763470, 7759508, 9763470 Closed in the default model.

15. MAR04737, EC 1.2.1.31
   2-aminoadipate 6-semialdehyde + H2O + NAD+ → 2 H+ + L-2-aminoadipate + NADH  (cytosol)
   Genes: ALDH7A1
   Evidence: PMID 2160277

16. MAR08017
   H2O + lysine + O2 → 6-amino-2-oxohexanoate + H+ + H2O2 + NH3  (peroxisome)

17. MAR08018
   6-amino-2-oxohexanoate → delta1-piperideine-2-carboxylate + H2O  (peroxisome)

18. MAR08019
   delta1-piperideine-2-carboxylate + H+ + NADH → L-pipecolate + NAD+  (peroxisome)

19. MAR08021, EC 1.5.3.1, 1.5.3.7
   L-pipecolate + O2 → 1-piperideine-6-carboxylate + H+ + H2O2  (peroxisome)
   Genes: PIPOX Closed in the default model.

20. MAR08025, EC 2.1.1.43
   [protein]-L-lysine + SAM → H+ + histone-N6-methyl-L-lysine + SAH  (nucleus)
   Genes: (KMT2C and KMT2B) or (KMT2C and KMT2D) or KMT2E or SETD1A or SUV39H1 or DOT1L or EZH2 or EZH1 or NSD2 or KMT5B or ASH1L or KMT2A or KMT5C or SETDB2 or SETD1B or SETDB1 or SETD7 or NSD3 or SUV39H2 or NSD1 or SETMAR or EHMT1 or SETD2 or KMT5A or EHMT2

21. MAR08026, EC 2.1.1.43
   histone-N6-methyl-L-lysine + SAM → [protein]-N6,N6-dimethyl-L-lysine + H+ + SAH  (nucleus)
   Genes: (KMT2C and KMT2B) or (KMT2C and KMT2D) or KMT2E or SETD1A or SUV39H1 or DOT1L or EZH2 or EZH1 or NSD2 or KMT5B or ASH1L or KMT2A or KMT5C or SETDB2 or SETD1B or SETDB1 or SETD7 or NSD3 or SUV39H2 or NSD1 or SETMAR or EHMT1 or SETD2 or KMT5A or EHMT2

22. MAR08027, EC 2.1.1.43
   [protein]-N6,N6-dimethyl-L-lysine + SAM → [protein]-N6,N6,N6-trimethyl-L-lysine + H+ + SAH  (nucleus)
   Genes: (KMT2C and KMT2B) or (KMT2C and KMT2D) or KMT2E or SETD1A or SUV39H1 or DOT1L or EZH2 or EZH1 or NSD2 or KMT5B or ASH1L or KMT2A or KMT5C or SETDB2 or SETD1B or SETDB1 or SETD7 or NSD3 or SUV39H2 or NSD1 or SETMAR or EHMT1 or SETD2 or KMT5A or EHMT2

23. MAR08029, EC 3.4.21.89, 3.4.-.-
   [protein]-N6,N6,N6-trimethyl-L-lysine + H2O → H+ + N6,N6,N6-trimethyl-L-lysine + [protein]  (endoplasmic reticulum)
   Genes: SPCS1 and SPCS2 and SPCS3 and SEC11A and SEC11C

24. Hydroxylation of 2-Oxoadipate, EC 1.1.1.172
   2-oxoadipate + H+ + NADH → NAD+ + 2-Hydroxyadipic Acid  (cytosol)
   Evidence: PMID 21962087 Closed in the default model.

25. Hydrolysis of Acetyl-Lysine, EC 3.5.1.17
   H2O + Acetyl-L-Lysine → acetate + lysine  (cytosol)
   Evidence: PMID 21962087 Closed in the default model.

26. MAR06974
   [protein] + lysine → [protein]-L-lysine + H2O  (cytosol)

27. MAR06975, EC 2.1.1.43
   [protein]-L-lysine + SAM → [protein]-N6-methyl-L-lysine + H+ + SAH  (cytosol)
   Genes: (KMT2C and KMT2B) or (KMT2C and KMT2D) or KMT2E or SETD1A or SUV39H1 or DOT1L or NSD2 or KMT5B or ASH1L or KMT2A or KMT5C or SETDB2 or SETD1B or SETDB1 or SETD7 or NSD3 or SUV39H2 or NSD1 or SETMAR or EHMT1 or SETD2 or KMT5A or SMYD3 or EHMT2

28. MAR06976, EC 2.1.1.43
   [protein]-N6-methyl-L-lysine + SAM → [protein]-N6,N6-dimethyl-L-lysine + H+ + SAH  (cytosol)
   Genes: (KMT2C and KMT2B) or (KMT2C and KMT2D) or KMT2E or SETD1A or SUV39H1 or DOT1L or NSD2 or KMT5B or ASH1L or KMT2A or KMT5C or SETDB2 or SETD1B or SETDB1 or SETD7 or NSD3 or SUV39H2 or NSD1 or SETMAR or EHMT1 or SETD2 or KMT5A or SMYD3 or EHMT2

29. MAR06977, EC 2.1.1.43
   [protein]-N6,N6-dimethyl-L-lysine + SAM → [protein]-N6,N6,N6-trimethyl-L-lysine + H+ + SAH  (cytosol)
   Genes: (KMT2C and KMT2B) or (KMT2C and KMT2D) or KMT2E or SETD1A or SUV39H1 or DOT1L or NSD2 or KMT5B or ASH1L or KMT2A or KMT5C or SETDB2 or SETD1B or SETDB1 or SETD7 or NSD3 or SUV39H2 or NSD1 or SETMAR or EHMT1 or SETD2 or KMT5A or SMYD3 or EHMT2

30. MAR06978, EC 3.4.21.89, 3.4.-.-
   [protein]-N6,N6,N6-trimethyl-L-lysine + H2O → [protein] + H+ + N6,N6,N6-trimethyl-L-lysine  (cytosol)
   Genes: SPCS1 and SPCS2 and SPCS3 and SEC11A and SEC11C

31. Formation of Homocitrulline, EC 2.1.3.8
   carbamoyl-phosphate + lysine ⇌ H+ + Pi + Homocitrulline  (cytosol)
   Evidence: PMID 21962087

32. Acetylation of Lysine
   acetyl-CoA + lysine → CoA + H+ + Acetyl-L-Lysine  (mitochondria)
   Evidence: PMID 21962087 Closed in the default model.

33. MAR04288, EC 1.5.1.8
   AKG + H+ + lysine + NADPH → H2O + NADP+ + saccharopine  (mitochondria)
   Genes: AASS Closed in the default model.

34. MAR04667, EC 1.5.1.9
   H2O + NAD+ + saccharopine → 2-aminoadipate 6-semialdehyde + glutamate + H+ + NADH  (mitochondria)
   Genes: AASS or SCCPDH
   Evidence: PMID 235294, 4774398 Closed in the default model.

35. MAR04739, EC 1.2.1.31
   2-aminoadipate 6-semialdehyde + H2O + NAD+ → 2 H+ + L-2-aminoadipate + NADH  (mitochondria)
   Genes: ALDH7A1 Closed in the default model.

36. MAR04597, EC 2.6.1.39
   2-oxoadipate + glutamate ⇌ AKG + L-2-aminoadipate  (mitochondria)
   Genes: AADAT
   Evidence: PMID 8087205

37. MAR04668, EC 1.5.1.10
   H2O + NADP+ + saccharopine → 2-aminoadipate 6-semialdehyde + glutamate + H+ + NADPH  (mitochondria)
   Genes: AASS
   Evidence: PMID 2117549 Closed in the default model.

Subsystem: Lysine metabolism